One subsystem of Alcanivorax-pacificus (paromita98/RECONSTRUCTION-OF-GENOME-SCALE-METABOLIC-MODEL), a genome-scale metabolic model of Isoalcanivorax pacificus: 27 reactions and 6 genes.

1. (S)-Malate:oxygen oxidoreductase, EC 1.1.5.4, 1.1.3.3
   O2 + L-Malate → H2O2 + Oxaloacetate  (cytosol)

2. acetyl-CoA:oxaloacetate C-acetyltransferase (thioester-hydrolysing), EC 2.3.3.3, 2.3.3.16, 2.3.3.1, 4.1.3.7
   H2O + Acetyl-CoA + Oxaloacetate → H+ + CoA + Citrate  (cytosol)
   Genes: NZ_CP004387_1_2125615_2124545

3. citrate hydroxymutase, EC 4.2.1.3, 4.2.1.4
   Citrate ⇌ Isocitrate  (cytosol)
   Genes: NZ_CP004387_1_2207663_2210242

4. Isocitrate:NADP+ oxidoreductase (decarboxylating), EC 1.1.1.42
   NADP + Isocitrate → CO2 + 2-Oxoglutarate + NADPH  (cytosol)
   Genes: NZ_CP004387_1_1989871_1991124

5. 2-oxoglutarate synthase, EC 1.2.7.3, 1.2.7.9
   H+ + CO2 + Succinyl-CoA + 2 Reducedferredoxin ⇌ 2-Oxoglutarate + CoA + 2 Oxidizedferredoxin  (cytosol)

6. Isocitrate:NADP+ oxidoreductase (decarboxylating), EC 1.1.1.42
   NADP + Isocitrate ⇌ H+ + NADPH + Oxalosuccinate  (cytosol)
   Genes: NZ_CP004387_1_1989871_1991124

7. oxalosuccinate carboxy-lyase (2-oxoglutarate-forming), EC 1.1.1.42
   H+ + Oxalosuccinate → CO2 + 2-Oxoglutarate  (cytosol)
   Genes: NZ_CP004387_1_1989871_1991124

8. Isocitrate:NADP+ oxidoreductase, EC 1.1.1.42
   NADP + D-threo-Isocitric acid ⇌ H+ + NADPH + Oxalosuccinate  (cytosol)
   Genes: NZ_CP004387_1_1989871_1991124

9. Isocitrate:NADP+ oxidoreductase, EC 1.1.1.42
   NADP + D-erythro-Isocitric acid ⇌ H+ + NADPH + Oxalosuccinate  (cytosol)
   Genes: NZ_CP004387_1_1989871_1991124

10. isocitrate hydro-lyase (cis-aconitate-forming), EC 4.2.1.3, 4.2.1.4
   Isocitrate ⇌ H2O + cis-Aconitate  (cytosol)
   Genes: NZ_CP004387_1_2207663_2210242

11. citrate hydro-lyase (cis-aconitate-forming), EC 4.2.1.3, 4.2.1.4
   Citrate ⇌ H2O + cis-Aconitate  (cytosol)
   Genes: NZ_CP004387_1_2207663_2210242

12. isocitrate hydro-lyase (cis-aconitate-forming), EC 4.2.1.3, 4.2.1.4
   D-threo-Isocitric acid ⇌ H2O + cis-Aconitate  (cytosol)
   Genes: NZ_CP004387_1_2207663_2210242

13. isocitrate hydro-lyase (cis-aconitate-forming), EC 4.2.1.3, 4.2.1.4
   D-erythro-Isocitric acid ⇌ H2O + cis-Aconitate  (cytosol)
   Genes: NZ_CP004387_1_2207663_2210242

14. citrate hydroxymutase, EC 4.2.1.3, 4.2.1.4
   Citrate ⇌ D-threo-Isocitric acid  (cytosol)
   Genes: NZ_CP004387_1_2207663_2210242

15. Isocitrate:NADP+ oxidoreductase (decarboxylating), EC 1.1.1.42
   NADP + D-threo-Isocitric acid → CO2 + 2-Oxoglutarate + NADPH  (cytosol)
   Genes: NZ_CP004387_1_1989871_1991124

16. citrate hydroxymutase, EC 4.2.1.3, 4.2.1.4
   Citrate ⇌ D-erythro-Isocitric acid  (cytosol)
   Genes: NZ_CP004387_1_2207663_2210242

17. Isocitrate:NADP+ oxidoreductase (decarboxylating), EC 1.1.1.42
   NADP + D-erythro-Isocitric acid → CO2 + 2-Oxoglutarate + NADPH  (cytosol)
   Genes: NZ_CP004387_1_1989871_1991124

18. (S)-malate hydro-lyase (fumarate-forming), EC 4.2.1.2
   L-Malate ⇌ H2O + Fumarate  (cytosol)
   Genes: NZ_CP004387_1_4141861_4140509

19. fumarate reductase, EC 1.3.5.1
   Fumarate + Menaquinol 8 → Succinate + Menaquinone 8  (cytosol)
   Genes: NZ_CP004387_1_1780771_1782543 or NZ_CP004387_1_1782562_1783269

20. fumarate reductase complex (i.e. FRD, involved in anaerobic respiration, repressed in aerobic respiration), EC 1.3.5.1
   Succinate + Ubiquinone-8 → Fumarate + Ubiquinol-8  (cytosol)
   Genes: NZ_CP004387_1_1780771_1782543 or NZ_CP004387_1_1782562_1783269

21. fumarate reductase, EC 1.3.5.1
   Fumarate + 2-Demethylmenaquinol 8 → Succinate + 2-Demethylmenaquinone 8  (cytosol)
   Genes: NZ_CP004387_1_1780771_1782543 or NZ_CP004387_1_1782562_1783269

22. Succinic dehydrogenase, EC 1.3.5.1
   Succinate + Ubiquinone-6 → Fumarate + Ubiquinol-6  (cytosol)
   Genes: NZ_CP004387_1_1780771_1782543 or NZ_CP004387_1_1782562_1783269

23. succinate dehydrogenase (menaquinol 7:0 proton), EC 1.3.5.1
   Fumarate [cytosol] + mql7 [extracellular space] ⇌ Succinate [cytosol] + Menaquinone 7 [extracellular space]
   Genes: NZ_CP004387_1_1780771_1782543 or NZ_CP004387_1_1782562_1783269

24. succinate dehydrogenase (methylmenaquinol 7: 0proton), EC 1.3.5.1
   Fumarate [cytosol] + methymenaquinol 7 [extracellular space] → Succinate [cytosol] + methylmenaquinone 7 [extracellular space]
   Genes: NZ_CP004387_1_1780771_1782543 or NZ_CP004387_1_1782562_1783269

25. Malate dehydrogenase (menaquinone 8 as acceptor), EC 1.1.5.4, 1.1.3.3
   L-Malate + Menaquinone 8 → Oxaloacetate + Menaquinol 8  (cytosol)

26. FAD-dependent malate dehydrogenase, EC 1.1.5.4, 1.1.3.3
   L-Malate + Ubiquinone-8 → Oxaloacetate + Ubiquinol-8  (cytosol)

27. MDH4, EC 1.1.5.4, 1.1.3.3
   L-Malate + Menaquinone6 → Oxaloacetate + Menaquinol6  (cytosol)

Subsystem: TCA cycle VII (acetate-producers)